Valine, leucine and isoleucine degradation in Rickettsia rickettsii str. Arizona
Subsystem of Path2Models BMID000000140376, a genome-scale metabolic model of Rickettsia rickettsii str. Arizona. It holds 12 reactions and 12 genes.
The model assigns no subsystems; reactions are grouped by the KEGG pathway of their KEGG reaction, so a group may be only a fragment of its pathway. Arrows are two-way because the pipeline did not curate directions.

1. succinyl-CoA:acetoacetate CoA-transferase (MNXR3946_i), EC 2.8.3.5
   acetoacetate + succinyl-CoA(5-) ⇌ acetoacetyl-CoA(4-) + succinate(2-)  (intracellular)
   Genes: RPO_05055 or RPO_05060

2. Propanoyl-CoA:carbon-dioxide ligase (ADP-forming) (MNXR4384_i), EC 6.4.1.3
   H(+) + (S)-methylmalonyl-CoA(5-) + ADP + phosphate ⇌ ATP + bicarbonate + propionyl-CoA(4-)  (intracellular)
   Genes: RPO_05335 or RPO_05340

3. L-Isoleucine:oxygen oxidoreductase (deaminating) (MNXR5949_i), EC 1.4.3.2
   H2O + L-isoleucine zwitterion + dioxygen ⇌ NH4(+) + hydrogen peroxide + (S)-3-methyl-2-oxovalerate  (intracellular)
   Genes: RPO_03340

4. L-Isoleucine:2-oxoglutarate aminotransferase (MNXR31743_i), EC 2.6.1.42, 2.6.1.67
   2-oxoglutarate + L-isoleucine zwitterion ⇌ (S)-3-methyl-2-oxovalerate + L-glutamate  (intracellular)
   Genes: RPO_03340

5. R07603 (MNXR60447_i), EC 1.2.4.4
   2 H(+) + (S)-3-methyl-2-oxovalerate + Thiamine diphosphate ⇌ CO(2) + 2-Methyl-1-hydroxybutyl-TPP  (intracellular)
   Genes: RPO_04325 or RPO_06830

6. R07604 (MNXR60448_i), EC 1.2.4.4
   H(+) + [Dihydrolipoyllysine-residue (2-methylpropanoyl)transferase] S-(2-methylbutanoyl)dihydrolipoyllysine + Thiamine diphosphate ⇌ 2-Methyl-1-hydroxybutyl-TPP + Enzyme N6-(lipoyl)lysine  (intracellular)
   Genes: RPO_04325 or RPO_06830

7. enzyme N6-(dihydrolipoyl)lysine:NAD+ oxidoreductase (MNXR60456_i), EC 1.8.1.4
   H(+) + NADH(2-) + Enzyme N6-(lipoyl)lysine ⇌ dihydrolipoylprotein + NAD(+)  (intracellular)
   Genes: RPO_04325 or RPO_06830 or RPO_01290 or RPO_01300 or RPO_01965 or RPO_01970 or RPO_03910

8. (S)-2-methylbutanoyl-CoA:enzyme N6-(dihydrolipoyl)lysine S-(2-methylbutanoyl)transferase (MNXR59455_i), EC 2.3.1.168
   dihydrolipoylprotein + 2-methylbutanoyl-CoA ⇌ CoA + [Dihydrolipoyllysine-residue (2-methylpropanoyl)transferase] S-(2-methylbutanoyl)dihydrolipoyllysine  (intracellular)
   Genes: RPO_04325 or RPO_06830

9. L-leucine:NAD+ oxidoreductase (deaminating) (MNXR5732_i), EC 1.4.1.9
   H(+) + NADH(2-) + NH4(+) + 4-methyl-2-oxopentanoate ⇌ L-leucine zwitterion + H2O + NAD(+)  (intracellular)
   Genes: RPO_03340

10. L-Leucine:2-oxoglutarate aminotransferase (MNXR31792_i), EC 2.6.1.42, 2.6.1.6, 2.6.1.67
   4-methyl-2-oxopentanoate + L-glutamate ⇌ L-leucine zwitterion + 2-oxoglutarate  (intracellular)
   Genes: RPO_03340

11. L-Valine:2-oxoglutarate aminotransferase (MNXR32586_i), EC 2.6.1.42, 2.6.1.6
   3-methyl-2-oxobutanoate + L-glutamate ⇌ L-valine zwitterion + 2-oxoglutarate  (intracellular)
   Genes: RPO_03340

12. L-Valine:NAD+ oxidoreductase(deaminating) (MNXR14818_i), EC 1.4.1.23, 1.4.1.9
   H(+) + NADH(2-) + NH4(+) + 3-methyl-2-oxobutanoate ⇌ L-valine zwitterion + H2O + NAD(+)  (intracellular)
   Genes: RPO_03340